One subsystem of Path2Models BMID000000140526, a genome-scale metabolic model of Candidatus Arthromitus sp. SFB-rat-Yit: 15 reactions and 17 genes.
The model assigns no subsystems; reactions are grouped by the KEGG pathway of their KEGG reaction, so a group may be only a fragment of its pathway. Arrows are two-way because the pipeline did not curate directions.

- H(+) + L-glutamine zwitterion + ADP + phosphate <-> NH4(+) + ATP + L-glutamate in the intracellular. L-Glutamate:ammonia ligase (ADP-forming) (EC 6.3.1.2), encoded by RATSFB_1307 or MetaCyc_GJV4_1359_MONOMER.
- H2O + NADP(+) + L-glutamate <-> H(+) + NH4(+) + 2-oxoglutarate + NADPH in the intracellular. L-Glutamate:NADP+ oxidoreductase (deaminating) (EC 1.4.1.13, 1.4.1.2, 1.4.1.3, 1.4.1.4), encoded by RATSFB_1062 or RATSFB_0644 or MetaCyc_GJV4_1104_MONOMER.
- 2-oxoglutarate + 4-hydroxy-L-glutamate(1-) <-> L-glutamate + D-4-hydroxy-2-oxoglutarate in the intracellular. L-erythro-4-hydroxyglutamate:2-oxoglutarate aminotransferase (EC 2.6.1.1, 2.6.1.23), encoded by RATSFB_0644.
- pyruvate + glyoxylate <-> D-4-hydroxy-2-oxoglutarate in the intracellular. D-4-Hydroxy-2-oxoglutarate glyoxylate-lyase (EC 4.1.1.3, 4.1.2.14, 4.1.3.16), encoded by RATSFB_1016 or RATSFB_1019.
- 4-hydroxy-L-glutamate(1-) + oxaloacetate <-> D-4-hydroxy-2-oxoglutarate + D-aspartate(1-) in the intracellular. D-Aspartate:2-oxoglutarate aminotransferase (EC 2.6.1.21), encoded by RATSFB_0644.
- H2O + NAD(+) + L-glutamate <-> H(+) + NADH(2-) + NH4(+) + 2-oxoglutarate in the intracellular. L-glutamate:NAD+ oxidoreductase (deaminating) (EC 1.4.1.2, 1.4.1.3, 1.4.1.4), encoded by RATSFB_1062 or RATSFB_0644.
- 2 H(+) + NADH(2-) + 4-acetamidobutanoate <-> 4-acetamidobutanal + H2O + NAD(+) in the intracellular. N4-Acetylaminobutanal:NAD+ oxidoreductase (EC 1.2.1.3), encoded by MetaCyc_GJV4_182_MONOMER.
- 2 H(+) + NADH(2-) + N-(3-carboxylatopropanoyl)-L-glutamate(3-) <-> N-succinyl-L-glutamic 5-semialdehyde(2-) + H2O + NAD(+) in the intracellular. N-succinyl-L-glutamate 5-semialdehyde:NAD+ oxidoreductase (EC 1.2.1.71), encoded by MetaCyc_GJV4_182_MONOMER.
- H(+) + creatinine + H2O <-> NH4(+) + N-methylhydantoin in the intracellular. Creatinine iminohydrolase (EC 3.5.4.1, 3.5.4.21), encoded by RATSFB_1079.
- H2O + L-glutamine zwitterion <-> NH4(+) + L-glutamate in the intracellular. L-Glutamine amidohydrolase (EC 1.4.1.13, 1.4.7.1, 3.5.1.2, 3.5.1.38, 4.3.3.6, 6.3.5.4, 6.3.5.5), encoded by RATSFB_1307 or MetaCyc_GJV4_96_MONOMER.
- H(+) + S-adenosyl-L-methionine <-> CO(2) + S-adenosylmethioninaminium in the intracellular. S-adenosyl-L-methionine carboxy-lyase [(5-deoxy-5-adenosyl)(3-aminopropyl)methylsulfonium-forming] (EC 4.1.1.50), encoded by RATSFB_0172 or MetaCyc_GJV4_189_MONOMER.
- H(+) + spermidine(3+) + 5'-S-methyl-5'-thioadenosine <-> putrescine + S-adenosylmethioninaminium in the intracellular. S-adenosylmethioninamine:putrescine 3-aminopropyltransferase (EC 2.5.1.16), encoded by RATSFB_0171 or MetaCyc_GJV4_188_MONOMER.
- H(+) + 5'-S-methyl-5'-thioadenosine + spermine(4+) <-> spermidine(3+) + S-adenosylmethioninaminium in the intracellular. S-adenosylmethioninamine:spermidine 3-aminopropyltransferase (EC 2.5.1.16, 2.5.1.22), encoded by RATSFB_0171.
- H2O + L-argininium(1+) <-> L-ornithinium(1+) + urea in the intracellular. L-Arginine amidinohydrolase (EC 3.5.3.1), encoded by RATSFB_1060 or MetaCyc_GJV4_1102_MONOMER.
- pyruvate + L-argininium(1+) <-> 5-guanidino-2-oxopentanoate + L-alanine zwitterion in the intracellular. L-arginine:pyruvate aminotransferase (EC 2.6.1.84), encoded by MetaCyc_GJV4_25_MONOMER.

Subsystem: Arginine and proline metabolism